One subsystem of Path2Models BMID000000140378, a genome-scale metabolic model of Rhizobium leguminosarum bv. trifolii (strain WSM2304): 2 reactions.
The model assigns no subsystems; reactions are grouped by the KEGG pathway of their KEGG reaction, so a group may be only a fragment of its pathway. Arrows are two-way because the pipeline did not curate directions.

1. Glycocholate amidohydrolase, EC 3.5.1.24
   glycocholate + H2O <-> glycine + cholate  (intracellular)

2. Cholate:CoA ligase (AMP-forming), EC 6.2.1.7
   diphosphate(3-) + AMP + choloyl-CoA <-> CoA + ATP + cholate  (intracellular)

Subsystem: Primary bile acid biosynthesis